COA METABOLISM in an organism or community that the file does not name
Subsystem of reduced_model_WT_P2_Bio141_with_exchange_reactions (LewisLabUCSD/iCHO3K), a genome-scale metabolic model of an organism or community that the file does not name. It holds 19 reactions and 13 genes.

reaction | equation | compartment | EC | gene rule | PMID
r0580: N-((R)-Pantothenoyl)-L-cysteine carboxy-lyase Pantothenate and CoA biosynthesis EC:4.1.1.30 | H+ + n-[(r)-pantothenoyl]-l-cysteinate ⇌ co2 + pantetheine | cytosol | 4.1.1.30 | - | -
r0578: ATP:pantetheine 4'-phosphotransferase | atp c10h12n5o13p3 + pantetheine → H+ + adp c10h12n5o10p2 + pantetheine 4'-phosphate | cytosol | - | Pank3 or Pank2 or Pank1 or Pank4 | -
PAN4PP: phosphatase (pan4p) | h2o + pantetheine 4'-phosphate → phosphate + pantetheine | cytosol | 3.1.3.- | - | -
PNTEH: Hydrolase Class ( RXN R02973) | h2o + pantetheine → (r)-pantothenate + cysteamine | cytosol | 3.5.1.92 | Vnn1 | -
PNTK: pantothenate kinase | atp c10h12n5o13p3 + (r)-pantothenate → H+ + adp c10h12n5o10p2 + d-4'-phosphopantothenate | cytosol | 2.7.1.33 | Pank3 or Pank2 or Pank1 or Pank4 | -
PPNCL2: (R)-4-Phosphopantothenate:L-cysteine ligase EC:6.3.2.5 | l-cysteine + ctp c9h12n3o14p3 + d-4'-phosphopantothenate → H+ + diphosphate + cmp c9h12n3o8p + n-((r)-4-phosphopantothenoyl)-l-cysteine | cytosol | 6.3.2.5 | Ppcs | -
PPCDC: phosphopantothenoylcysteine decarboxylase | H+ + n-((r)-4-phosphopantothenoyl)-l-cysteine → co2 + pantetheine 4'-phosphate | cytosol | 4.1.1.36 | Ppcdc | -
PTPAT: Phosphopantetheine adenylyltransferase (EC 2.7.7.3) | atp c10h12n5o13p3 + H+ + pantetheine 4'-phosphate → diphosphate + dephospho-coa | cytosol | - | Coasy | -
DPCOAK: dephospho-CoA kinase | atp c10h12n5o13p3 + dephospho-coa → H+ + CoA + adp c10h12n5o10p2 | cytosol | 2.7.1.24 | Coasy | -
PPNCL3: phosphopantothenate-cysteine ligase | atp c10h12n5o13p3 + l-cysteine + d-4'-phosphopantothenate → amp c10h12n5o7p + H+ + diphosphate + n-((r)-4-phosphopantothenoyl)-l-cysteine | cytosol | 6.3.2, 6.3.2.5 | Ppcs | -
r0679: ATP:pantothenate 4-phosphotransferase | atp c10h12n5o13p3 + n-[(r)-pantothenoyl]-l-cysteinate → H+ + adp c10h12n5o10p2 + n-((r)-4-phosphopantothenoyl)-l-cysteine | cytosol | 2.7.1.33 | Pank3 or Pank2 or Pank1 or Pank4 | -
r0680: ATP:pantothenate 4-phosphotransferase | atp c10h12n5o13p3 + n-[(r)-pantothenoyl]-l-cysteinate → H+ + adp c10h12n5o10p2 + n-((r)-4-phosphopantothenoyl)-l-cysteine | mitochondrion | 2.7.1.33 | Pank3 or Pank2 or Pank1 or Pank4 | -
r0614: N-[(R)-4-Phosphopantothenoyl]-L-cysteine carboxy-lyase Pantothenate and CoA biosynthesis EC:4.1.1.36 | H+ + n-((r)-4-phosphopantothenoyl)-l-cysteine ⇌ co2 + pantetheine 4'-phosphate | mitochondrion | 4.1.1.36 | Ppcdc | -
r0590: ATP:pantetheine-4-phosphate adenylyltransferase Pantothenate and CoA biosynthesis EC:2.7.7.3 | H+ + atp c10h12n5o13p3 + pantetheine 4'-phosphate → diphosphate + dephospho-coa | mitochondrion | - | Coasy | -
r0033: ATP:dephospho-CoA 3-phosphotransferase Pantothenate and CoA biosynthesis EC:2.7.1.24 | atp c10h12n5o13p3 + dephospho-coa → CoA + H+ + adp c10h12n5o10p2 | mitochondrion | - | Coasy | -
LAPCOAl: Lysosomal Acid Phosphorylase (CoA) | h2o + CoA → phosphate + dephospho coenzyme a | lysosome | - | Acp2 or Acp3 or Acp6 or Acp5 | -
r0579: ATP:pantothenate 4-phosphotransferase Pantothenate and CoA biosynthesis EC:2.7.1.33 | atp c10h12n5o13p3 + pantetheine → H+ + adp c10h12n5o10p2 + pantetheine 4'-phosphate | mitochondrion | 2.7.1.33, 2.7.1.34 | Pank3 or Pank2 or Pank1 or Pank4 | -
r0368: phosphopantetheinyl transferase | CoA + apoprotein → adenosine 3',5'-bismonophosphate + acyl carrier protein | cytosol | 2.7.8.7 | Aasdhppt | -
r0366: [Acyl-carrier-protein] 4-pantetheine-phosphohydrolase Pantothenate and CoA biosynthesis EC:3.1.4.14 | h2o + acyl carrier protein → apoprotein + pantetheine 4'-phosphate | cytosol | 3.1.4.14 | - | -